Pathway: Pantothenate and CoA biosynthesis - Aeromonas hydrophila ML09-119
KEGG pathway ahy00770
Organism: Aeromonas hydrophila ML09-119 (Prokaryotes > Bacteria > other Gammaproteobacteria > Aeromonas)
Derived from the reference map by orthology, which does not show that the pathway is active here.
Class: Metabolism > Metabolism of cofactors and vitamins

[Coenzyme A biosynthesis, pantothenate => CoA (module M00120, complete in this genome)]
1) Pantothenate => D-4'-Phosphopantothenate. ATP + Pantothenate <=> ADP + D-4'-Phosphopantothenate (R03018, EC 2.7.1.33). Catalysed by type I pantothenate kinase: AHML_21300.
2) D-4'-Phosphopantothenate => (R)-4'-Phosphopantothenoyl-L-cysteine. CTP + D-4'-Phosphopantothenate + L-Cysteine <=> CMP + Diphosphate + (R)-4'-Phosphopantothenoyl-L-cysteine (R04231, EC 6.3.2.5). Catalysed by phosphopantothenoylcysteine decarboxylase / phosphopantothenate---cysteine ligase: AHML_00825.
3) (R)-4'-Phosphopantothenoyl-L-cysteine => Pantetheine 4'-phosphate. (R)-4'-Phosphopantothenoyl-L-cysteine <=> Pantetheine 4'-phosphate + CO2 (R03269, EC 4.1.1.36). Catalysed by phosphopantothenoylcysteine decarboxylase / phosphopantothenate---cysteine ligase: AHML_00825.
4) Pantetheine 4'-phosphate <=> Dephospho-CoA. ATP + Pantetheine 4'-phosphate <=> Diphosphate + Dephospho-CoA (R03035, EC 2.7.7.3). Catalysed by pantetheine-phosphate adenylyltransferase: coaD (AHML_00860).
5) Dephospho-CoA => CoA. ATP + Dephospho-CoA <=> ADP + CoA (R00130, EC 2.7.1.24). Catalysed by dephospho-CoA kinase: coaE (AHML_20520).

[Pantothenate biosynthesis, valine/L-aspartate => pantothenate (module M00119, partly present)]
1) L-Valine <=> 3-Methyl-2-oxobutanoic acid. L-Valine + 2-Oxoglutarate <=> 3-Methyl-2-oxobutanoic acid + L-Glutamate (R01214, EC 2.6.1.42). Catalysed by branched-chain amino acid aminotransferase: AHML_21920.
2) 3-Methyl-2-oxobutanoic acid => 2-Dehydropantoate. 5,10-Methylenetetrahydrofolate + 3-Methyl-2-oxobutanoic acid + H2O <=> Tetrahydrofolate + 2-Dehydropantoate (R01226, EC 2.1.2.11). Catalysed by 3-methyl-2-oxobutanoate hydroxymethyltransferase: panB (AHML_18730).
3) 2-Dehydropantoate <=> (R)-Pantoate. (R)-Pantoate + NADP+ <=> 2-Dehydropantoate + NADPH + H+ (R02472, EC 1.1.1.169). Catalysed by 2-dehydropantoate 2-reductase: AHML_06015.
4) New starting compound: L-Aspartate => beta-Alanine. Reaction R00489. No gene is listed for this step.
5) (R)-Pantoate + beta-Alanine => Pantothenate. ATP + (R)-Pantoate + beta-Alanine <=> AMP + Diphosphate + Pantothenate (R02473, EC 6.3.2.1). Catalysed by pantoate--beta-alanine ligase: panC (AHML_18735).

[Further reactions]
  Pantetheine 4'-phosphate <=> Dephospho-CoA. Dephospho-CoA + H2O <=> Pantetheine 4'-phosphate + AMP (R03036, EC 3.6.1.9). Catalysed by nucleoside triphosphate diphosphatase: AHML_04175.
  CoA + Apo-[acyl-carrier protein] => Acyl-carrier protein + Adenosine 3',5'-bisphosphate. CoA + Apo-[acyl-carrier protein] <=> Adenosine 3',5'-bisphosphate + Acyl-carrier protein (R01625, EC 2.7.8.-). Catalysed by 4'-phosphopantetheinyl transferase: AHML_06900.
  Acyl-carrier protein => Pantetheine 4'-phosphate + Apo-[acyl-carrier protein]. Acyl-carrier protein + H2O <=> Pantetheine 4'-phosphate + Apo-[acyl-carrier protein] (R01623, EC 3.1.4.14). Catalysed by acyl carrier protein phosphodiesterase: AHML_09230.
  Pyruvate => (S)-2-Acetolactate. (S)-2-Acetolactate + CO2 <=> 2 Pyruvate (R00226, EC 2.2.1.6). Catalysed by acetolactate synthase I/II/III large subunit: AHML_04500, AHML_21930, AHML_06005; acetolactate synthase I/III small subunit: ilvH (AHML_04505); acetolactate synthase II small subunit: AHML_21925.
  (S)-2-Acetolactate => (R)-2,3-Dihydroxy-3-methylbutanoate. (R)-2,3-Dihydroxy-3-methylbutanoate + NADP+ <=> (S)-2-Acetolactate + NADPH + H+ (R04439, EC 1.1.1.86). Catalysed by ketol-acid reductoisomerase: AHML_00790.
  (R)-2,3-Dihydroxy-3-methylbutanoate => 3-Methyl-2-oxobutanoic acid. (R)-2,3-Dihydroxy-3-methylbutanoate <=> 3-Methyl-2-oxobutanoic acid + H2O (R04441, EC 4.2.1.9). Catalysed by dihydroxy-acid dehydratase: AHML_21915.
  5,6-Dihydrouracil => 3-Ureidopropionate. 5,6-Dihydrouracil + H2O <=> 3-Ureidopropionate (R02269, EC 3.5.2.2). Catalysed by dihydropyrimidinase: AHML_12200.
  Pantetheine => Pantetheine 4'-phosphate. ATP + Pantetheine <=> ADP + Pantetheine 4'-phosphate (R02971, EC 2.7.1.33). Catalysed by type I pantothenate kinase: AHML_21300.
  N-((R)-Pantothenoyl)-L-cysteine => (R)-4'-Phosphopantothenoyl-L-cysteine. ATP + N-((R)-Pantothenoyl)-L-cysteine <=> ADP + (R)-4'-Phosphopantothenoyl-L-cysteine (R04391, EC 2.7.1.33). Catalysed by type I pantothenate kinase: AHML_21300.

[Modules complete in this genome]
  Valine/isoleucine biosynthesis, pyruvate => valine / 2-oxobutanoate => isoleucine (M00019)
  Coenzyme A biosynthesis, pantothenate => CoA (M00120)
